Arginine and proline metabolism in Sphingobacterium sp. ML3W
Subsystem of KBase model GCF_000747525.1, a genome-scale metabolic model of Sphingobacterium sp. ML3W. It holds 20 reactions and 17 genes.
The model file names no subsystems; reactions are grouped by the subsystem or pathway that their identifiers have in BiGG, VMH, KEGG or MetaCyc, so a group may be only a fragment of its pathway.

- FAD + L-Proline ⇌ FADH2 + 1-Pyrroline-5-carboxylate in the cytosol. Proline dehydrogenase (EC 1.5.99.8), encoded by KO02_RS08155.
- NADP + L-Proline ⇌ NADPH + 2 H+ + 1-Pyrroline-5-carboxylate in the cytosol. L-Proline:NADP+ 5-oxidoreductase (EC 1.5.1.2), encoded by KO02_RS02395.
- NAD + L-Proline ⇌ NADH + 2 H+ + 1-Pyrroline-5-carboxylate in the cytosol. L-Proline:NAD+ 5-oxidoreductase (EC 1.5.1.2), encoded by KO02_RS02395.
- H2O + 4-Guanidinobutanamide → NH3 + 4-Guanidinobutanoate in the cytosol. 4-Guanidinobutanamide amidohydrolase (EC 3.5.1.4), encoded by KO02_RS19100.
- L-Arginine + H+ → CO2 + Agmatine in the cytosol. L-arginine carboxy-lyase (agmatine-forming) (EC 4.1.1.19), encoded by KO02_RS05565.
- H2O + Agmatine → Urea + Putrescine in the cytosol. Agmatine amidinohydrolase (EC 3.5.3.11), encoded by KO02_RS06675.
- ATP + N-Acetyl-L-glutamate ⇌ ADP + n-acetylglutamyl-phosphate in the cytosol. ATP:N-acetyl-L-glutamate 5-phosphotransferase (EC 2.7.2.8), encoded by KO02_RS02390.
- NADPH + H+ + n-acetylglutamyl-phosphate → NADP + Phosphate + 2-Acetamido-5-oxopentanoate in the cytosol. N-acetyl-L-glutamate-5-semialdehyde:NADP+ 5-oxidoreductase (phosphrylating) (EC 1.2.1.38), encoded by KO02_RS02600.
- 2-Oxoglutarate + N-Acetylornithine ⇌ L-Glutamate + 2-Acetamido-5-oxopentanoate in the cytosol. N2-Acetyl-L-ornithine:2-oxoglutarate aminotransferase (EC 2.6.1.11), encoded by KO02_RS02380.
- ATP + L-Glutamate ⇌ ADP + L-Glutamyl 5-phosphate in the cytosol. ATP:L-glutamate 5-phosphotransferase (EC 2.7.2.11), encoded by KO02_RS02890.
- NADPH + H+ + L-Glutamyl 5-phosphate → NADP + Phosphate + L-Glutamate5-semialdehyde in the cytosol. L-glutamate-5-semialdehyde:NADP+ 5-oxidoreductase (phosphorylating) (EC 1.2.1.41), encoded by KO02_RS02895.
- L-Glutamate5-semialdehyde → H2O + H+ + 1-Pyrroline-5-carboxylate in the cytosol. L-glutamate 5-semialdehyde dehydratase (spontaneous), no gene assigned.
- H2O + NAD + L-Glutamate5-semialdehyde → NADH + L-Glutamate + 2 H+ in the cytosol. L-Glutamate 5-semialdehyde:NAD+ oxidoreductase (EC 1.2.1.88, 1.5.1.12), encoded by KO02_RS02540.
- L-Glutamate + L-Glutamate5-semialdehyde → 2-Oxoglutarate + Ornithine in the cytosol. L-Ornithine:2-oxo-acid aminotransferase (EC 2.6.1.13), no gene assigned.
- H2O + N-Acetylornithine ⇌ Acetate + Ornithine in the cytosol. N2-Acetyl-L-ornithine amidohydrolase (EC 3.5.1.14, 3.5.1.16), encoded by KO02_RS02400.
- Ornithine + Carbamoylphosphate → Phosphate + H+ + Citrulline in the cytosol. Carbamoyl-phosphate:L-ornithine carbamoyltransferase (EC 2.1.3.3), encoded by KO02_RS02385.
- H2O + L-Arginine → Ornithine + Urea in the cytosol. L-Arginine amidinohydrolase (EC 3.5.3.1), encoded by KO02_RS05905.
- FAD + trans-4-Hydroxy-L-proline ⇌ FADH2 + 3-Hydroxy-L-1-pyrroline-5-carboxylate in the cytosol. trans-4-Hydroxy-L-proline:(acceptor) oxidoreductase (EC 1.5.-.-), encoded by KO02_RS08155.
- H2O + NADP + 4-Aminobutanal → NADPH + 2 H+ + GABA in the cytosol. 4-Aminobutyraldehyde:NAD+ oxidoreductase (EC 1.2.1.3), encoded by KO02_RS13410 and KO02_RS09835 and KO02_RS18640.
- H2O + NAD + 4-Aminobutanal → NADH + 2 H+ + GABA in the cytosol. 4-aminobutanal:NAD+ 1-oxidoreductase (EC 1.2.1.-, 1.2.1.19, 1.2.1.3), encoded by KO02_RS13410 and KO02_RS09835 and KO02_RS18640.

Genes: KO02_RS02890, KO02_RS08155, KO02_RS02380, KO02_RS19100, KO02_RS05565, KO02_RS02390, KO02_RS05905, KO02_RS02395, KO02_RS02400, KO02_RS06675, KO02_RS13410, KO02_RS09835, KO02_RS18640, KO02_RS02895, KO02_RS02600, KO02_RS02540, KO02_RS02385